# Phosphatidylcholine/Phosphatidylethanolamine Biosynthesis PC(18:1(11Z)/20:4(5Z,8Z,11Z,14Z)) | PE(18:1(11Z)/20:4(5Z,8Z,11Z,14Z)) (SMP0100227, PW101254)

Organism: Caenorhabditis elegans
Category: Metabolite Pathway / Metabolic

## Description
Phosphatidylcholines (PC) are a class of phospholipids that incorporate a phosphocholine headgroup into a diacylglycerol backbone. They are the most abundant phospholipid in eukaryotic cell membranes and has both structural and signalling roles. In eukaryotes, there exist two phosphatidylcholine biosynthesis pathways: the Kennedy pathway and the methylation pathway. The Kennedy pathway begins with the direct phosphorylation of free choline into phosphocholine followed by conversion into CDP-choline and subsequently phosphatidylcholine. It is the major synthesis route in animals. In the visualization, all enzymes that are dark green in colour are membrane-localized. The first reaction of the Kennedy pathway involves the cytosol-localized enzyme choline/ethanolamine kinase catalyzing the conversion of choline into phosphocholine. Second, choline-phosphate cytidylyltransferase, localized to the endoplasmic reticulum membrane, catalyzes the conversion of phosphocholine to CDP-choline. Last, choline/ethanolaminephosphotransferase catalyzes phosphatidylcholine biosynthesis from CDP-choline. It requires either magnesium or manganese ions as cofactors. A parallel Kennedy pathway forms phosphatidylethanolamine from ethanolamine. Phosphatidylethanolamines (PE) are a class of phospholipids that incorporate a phosphoric acid headgroup into a diacylglycerol backbone. They are the second most abundant phospholipid in eukaryotic cell membranes, and contrary to phosphatidylcholine, they are concentrated with phosphatidylserine in the cell membrane's inner leaflet. Phosphatidylethanolamine is also synthesized from phosphatidylserine at the mitochondrial inner membrane by phosphatidylserine decarboxylase. Phosphatidylserine, itself, is synthesized using a base-exchange reaction with phosphatidylcholine. This reaction is catalyzed by phosphatidylserine synthase which is located in the endoplasmic reticulum membrane.

## Steps
1. Ethanolamine + Adenosine triphosphate => Adenosine diphosphate + Hydrogen Ion + O-Phosphoethanolamine; enzyme: Putative choline kinase B3 (ckb-3); EC 2.7.1.82
2. Cytidine triphosphate + O-Phosphoethanolamine => CDP-Ethanolamine + Pyrophosphate; enzyme: Phosphocholine CYtidylylTransferase (pcyt-2.1); EC 2.7.7.14
3. CDP-Ethanolamine + DG(18:1(11Z)/20:4(5Z,8Z,11Z,14Z)/0:0) => Cytidine monophosphate + PE(18:1(11Z)/20:4(5Z,8Z,11Z,14Z)); enzyme: Choline/EthanolaminePhosphoTransferase (cept-1)
4. Transport: PE(18:1(11Z)/20:4(5Z,8Z,11Z,14Z)) [Endoplasmic Reticulum Membrane] => PE(18:1(11Z)/20:4(5Z,8Z,11Z,14Z)) [Mitochondrial Inner Membrane]
5. Transport: PS(18:1(11Z)/20:4(5Z,8Z,11Z,14Z)) [Endoplasmic Reticulum Membrane] => PS(18:1(11Z)/20:4(5Z,8Z,11Z,14Z)) [Mitochondrial Inner Membrane]
6. PS(18:1(11Z)/20:4(5Z,8Z,11Z,14Z)) => Carbon dioxide + PE(18:1(11Z)/20:4(5Z,8Z,11Z,14Z)); enzyme: Phosphatidylserine decarboxylase proenzyme, mitochondrial (psd-1)
7. Choline + Adenosine triphosphate => Adenosine diphosphate + Phosphorylcholine; enzyme: Putative choline kinase B3 (ckb-3)
8. Cytidine triphosphate + Phosphorylcholine => CDP-Choline + Pyrophosphate; enzyme: Putative choline-phosphate cytidylyltransferase (pcyt-1); EC 2.7.7.15
9. CDP-Choline + DG(18:1(11Z)/20:4(5Z,8Z,11Z,14Z)/0:0) => Cytidine monophosphate + Hydrogen Ion + PC(18:1(11Z)/20:4(5Z,8Z,11Z,14Z)); enzyme: Choline/EthanolaminePhosphoTransferase (cept-1)
10. L-Serine + PC(18:1(11Z)/20:4(5Z,8Z,11Z,14Z)) => Choline + PS(18:1(11Z)/20:4(5Z,8Z,11Z,14Z)); enzyme: PhosphatidylSerine SYnthase (pssy-1); EC 2.7.8.-

## Proteins
PhosphatidylSerine SYnthase (pssy-1, Q09643); Phosphocholine CYtidylylTransferase (pcyt-2.1, X5LPX5); Putative choline-phosphate cytidylyltransferase (pcyt-1, P49583); Phosphatidylserine decarboxylase proenzyme, mitochondrial (psd-1, Q10949); Choline/EthanolaminePhosphoTransferase (cept-1, G5EC09); Putative choline kinase B3 (ckb-3, P46560)

## Metabolites
Adenosine diphosphate; Adenosine triphosphate; CDP-Choline; CDP-Ethanolamine; Carbon dioxide; Choline; Cytidine monophosphate; Cytidine triphosphate; DG(18:1(11Z)/20:4(5Z,8Z,11Z,14Z)/0:0); Ethanolamine; Hydrogen Ion; L-Serine; O-Phosphoethanolamine; PC(18:1(11Z)/20:4(5Z,8Z,11Z,14Z)); PE(18:1(11Z)/20:4(5Z,8Z,11Z,14Z)); PS(18:1(11Z)/20:4(5Z,8Z,11Z,14Z)); Phosphorylcholine; Pyrophosphate

## References
PMID 28978773, PMID 26121959, PMID 9851916, PMID 12758145